# Biosynthesis of nucleotide sugars - Luteipulveratus mongoliensis
KEGG pathway lmoi01250
Organism: Luteipulveratus mongoliensis (Prokaryotes > Bacteria > Actinomycetota > Luteipulveratus)
Projected from a reference pathway through KEGG orthologs, so not all of it need apply to this organism.
Class: Pathway map

[UDP-MurNAc biosynthesis, Fru-6P => UDP-MurNAc (module M00995, complete in this genome)]
1. D-Fructose 6-phosphate => D-Glucosamine 6-phosphate. L-Glutamine + D-Fructose 6-phosphate <=> L-Glutamate + D-Glucosamine 6-phosphate (R00768, EC 2.6.1.16). Catalysed by glutamine---fructose-6-phosphate transaminase (isomerizing): VV02_04215, VV02_07920, VV02_09330, VV02_16615.
2. D-Glucosamine 6-phosphate => alpha-D-Glucosamine 1-phosphate. alpha-D-Glucosamine 1-phosphate <=> D-Glucosamine 6-phosphate (R02060, EC 5.4.2.10). Catalysed by phosphoglucosamine mutase: VV02_20910.
3. alpha-D-Glucosamine 1-phosphate => N-Acetyl-alpha-D-glucosamine 1-phosphate. Acetyl-CoA + alpha-D-Glucosamine 1-phosphate <=> CoA + N-Acetyl-alpha-D-glucosamine 1-phosphate (R05332, EC 2.3.1.157). Catalysed by bifunctional UDP-N-acetylglucosamine pyrophosphorylase / glucosamine-1-phosphate N-acetyltransferase: glmU (VV02_08700).
4. N-Acetyl-alpha-D-glucosamine 1-phosphate => UDP-N-acetyl-alpha-D-glucosamine. UTP + N-Acetyl-alpha-D-glucosamine 1-phosphate <=> Diphosphate + UDP-N-acetyl-alpha-D-glucosamine (R00416, EC 2.7.7.23). Catalysed by bifunctional UDP-N-acetylglucosamine pyrophosphorylase / glucosamine-1-phosphate N-acetyltransferase: glmU.
5. UDP-N-acetyl-alpha-D-glucosamine => UDP-N-acetyl-3-(1-carboxyvinyl)-D-glucosamine. Phosphoenolpyruvate + UDP-N-acetyl-alpha-D-glucosamine <=> UDP-N-acetyl-3-(1-carboxyvinyl)-D-glucosamine + Orthophosphate (R00660, EC 2.5.1.7). Catalysed by UDP-N-acetylglucosamine 1-carboxyvinyltransferase: VV02_16290.
6. UDP-N-acetyl-3-(1-carboxyvinyl)-D-glucosamine => UDP-N-acetylmuramate. UDP-N-acetylmuramate + NAD+ <=> UDP-N-acetyl-3-(1-carboxyvinyl)-D-glucosamine + NADH + H+ (R03191, EC 1.3.1.98). Catalysed by UDP-N-acetylmuramate dehydrogenase: VV02_21605. Alternatively: UDP-N-acetylmuramate + NADP+ <=> UDP-N-acetyl-3-(1-carboxyvinyl)-D-glucosamine + NADPH + H+ (R03192, EC 1.3.1.98). Catalysed by UDP-N-acetylmuramate dehydrogenase: VV02_21605.

[UDP-Glc biosynthesis, Glc => UDP-Glc (module M00549, complete in this genome)]
1. alpha-D-Glucose => alpha-D-Glucose 6-phosphate. ATP + alpha-D-Glucose <=> ADP + alpha-D-Glucose 6-phosphate (R01786, EC 2.7.1.2). Catalysed by glucokinase: VV02_02355, VV02_16890, VV02_16895. Alternatively: Polyphosphate + alpha-D-Glucose <=> Polyphosphate + alpha-D-Glucose 6-phosphate (R02189, EC 2.7.1.63). Catalysed by polyphosphate glucokinase: VV02_13465.
2. alpha-D-Glucose 6-phosphate => D-Glucose 1-phosphate. D-Glucose 1-phosphate <=> alpha-D-Glucose 6-phosphate (R00959, EC 5.4.2.2). Catalysed by phosphoglucomutase: VV02_19270.
3. D-Glucose 1-phosphate => UDP-glucose. UTP + D-Glucose 1-phosphate <=> Diphosphate + UDP-glucose (R00289, EC 2.7.7.9). Catalysed by UTP--glucose-1-phosphate uridylyltransferase: VV02_08415.

[dTDP-L-Rha biosynthesis, Glc-1P => dTDP-L-Rha (module M00793, complete in this genome)]
1. D-Glucose 1-phosphate => dTDP-glucose. dTTP + D-Glucose 1-phosphate <=> Diphosphate + dTDP-glucose (R02328, EC 2.7.7.24). Catalysed by glucose-1-phosphate thymidylyltransferase: VV02_21400.
2. dTDP-glucose => dTDP-4-oxo-6-deoxy-D-glucose. dTDP-glucose <=> dTDP-4-oxo-6-deoxy-D-glucose + H2O (R06513, EC 4.2.1.46). Catalysed by dTDP-glucose 4,6-dehydratase: VV02_14435, VV02_21405.
3. dTDP-4-oxo-6-deoxy-D-glucose <=> dTDP-4-dehydro-beta-L-rhamnose (R06514, EC 5.1.3.13). Catalysed by dTDP-4-dehydrorhamnose 3,5-epimerase: VV02_21395.
4. dTDP-4-dehydro-beta-L-rhamnose => dTDP-L-rhamnose. dTDP-L-rhamnose + NADP+ <=> dTDP-4-dehydro-beta-L-rhamnose + NADPH + H+ (R02777, EC 1.1.1.133). Catalysed by dTDP-4-dehydrorhamnose reductase: VV02_21410.

[GDP-Man biosynthesis, Fru-6P => GDP-Man (module M01000, complete in this genome)]
1. D-Fructose 6-phosphate <=> D-Mannose 6-phosphate. D-Mannose 6-phosphate <=> D-Fructose 6-phosphate (R00772, EC 5.3.1.8). Catalysed by mannose-6-phosphate isomerase: VV02_07255; glucose/mannose-6-phosphate isomerase: VV02_10740.
2. D-Mannose 6-phosphate <=> D-Mannose 1-phosphate (R01818, EC 5.4.2.8). Catalysed by phosphomannomutase: VV02_10260, manB (VV02_10730).
3. D-Mannose 1-phosphate => GDP-mannose. GTP + D-Mannose 1-phosphate <=> Diphosphate + GDP-mannose (R00885, EC 2.7.7.13). Catalysed by mannose-1-phosphate guanylyltransferase: VV02_14325; mannose-1-phosphate guanylyltransferase: VV02_10040.

[UDP-Gal biosynthesis, Gal => UDP-Gal (module M00554, complete in this genome)]
1. alpha-D-Galactose => alpha-D-Galactose 1-phosphate. ATP + alpha-D-Galactose <=> ADP + alpha-D-Galactose 1-phosphate (R01092, EC 2.7.1.6). Catalysed by galactokinase: VV02_25500.
2. alpha-D-Galactose 1-phosphate => UDP-alpha-D-galactose. UDP-glucose + alpha-D-Galactose 1-phosphate <=> D-Glucose 1-phosphate + UDP-alpha-D-galactose (R00955, EC 2.7.7.12). Catalysed by UDPglucose--hexose-1-phosphate uridylyltransferase: VV02_25495.

[GDP-DDmanHep biosynthesis, sedoheptulose-7P => GDP-DDmanHep (module M01028, partly present)]
1. Sedoheptulose 7-phosphate <=> D-glycero-alpha-D-manno-Heptose 7-phosphate (R09769, EC 5.3.1.28). Catalysed by D-sedoheptulose 7-phosphate isomerase: VV02_14420.
2. D-glycero-alpha-D-manno-Heptose 7-phosphate => D-glycero-alpha-D-manno-Heptose 1,7-bisphosphate. D-glycero-alpha-D-manno-Heptose 7-phosphate + ATP <=> D-glycero-alpha-D-manno-Heptose 1,7-bisphosphate + ADP (R09770, EC 2.7.1.168). Catalysed by D-glycero-alpha-D-manno-heptose-7-phosphate kinase: VV02_14415.
3. D-glycero-alpha-D-manno-Heptose 1,7-bisphosphate => D-glycero-alpha-D-manno-Heptose 1-phosphate. Reaction R09771. No gene is listed for this step.
4. D-glycero-alpha-D-manno-Heptose 1-phosphate => GDP-D-glycero-alpha-D-manno-heptose. Reaction R09772. No gene is listed for this step.

[UDP-Xyl/L-Ara biosynthesis, UDP-Glc => UDP-Xyl => UDP-L-Ala (module M00997, partly present)]
1. UDP-glucose => UDP-glucuronate. UDP-glucose + H2O + 2 NAD+ <=> UDP-glucuronate + 2 NADH + 2 H+ (R00286, EC 1.1.1.22). Catalysed by UDPglucose 6-dehydrogenase: VV02_02775.
2. UDP-glucuronate => UDP-D-xylose. UDP-glucuronate <=> UDP-D-xylose + CO2 (R01384, EC 4.1.1.35). Catalysed by UDP-glucuronate decarboxylase: VV02_01875.
3. UDP-D-xylose <=> UDP-L-arabinose. Reaction R01473. No gene is listed for this step.

[Further reactions]
* UDP-N-acetyl-alpha-D-glucosamine => UDP-2-acetamido-2,6-dideoxy-beta-L-arabino-hexos-4-ulose. UDP-N-acetyl-alpha-D-glucosamine <=> UDP-2-acetamido-2,6-dideoxy-beta-L-arabino-hexos-4-ulose + H2O (R09697, EC 4.2.1.115). Catalysed by UDP-N-acetylglucosamine 4,6-dehydratase: VV02_10550.
* Sedoheptulose 7-phosphate <=> D-glycero-beta-D-manno-Heptose 7-phosphate (R05645, EC 5.3.1.28). Catalysed by D-sedoheptulose 7-phosphate isomerase: VV02_14420.
* D-Glucose 1-phosphate => CDP-glucose. CTP + D-Glucose 1-phosphate <=> Diphosphate + CDP-glucose (R00956, EC 2.7.7.33). Catalysed by glucose-1-phosphate cytidylyltransferase: VV02_08805.
* UDP-2-acetamido-3-amino-2,3-dideoxy-alpha-D-glucuronate => UDP-2,3-diacetamido-2,3-dideoxy-alpha-D-glucuronate. Acetyl-CoA + UDP-2-acetamido-3-amino-2,3-dideoxy-alpha-D-glucuronate <=> CoA + UDP-2,3-diacetamido-2,3-dideoxy-alpha-D-glucuronate (R10100, EC 2.3.1.201). Catalysed by UDP-2-acetamido-3-amino-2,3-dideoxy-glucuronate N-acetyltransferase: VV02_09905.
* 1,6-Anhydro-N-acetyl-beta-muramate => N-Acetylmuramic acid 6-phosphate. ATP + 1,6-Anhydro-N-acetyl-beta-muramate + H2O <=> ADP + N-Acetylmuramic acid 6-phosphate (R12755, EC 2.7.1.170). Catalysed by anhydro-N-acetylmuramic acid kinase: VV02_01105.
* UDP-N-acetyl-alpha-D-glucosamine <=> UDP-N-acetyl-D-mannosamine (R00420, EC 5.1.3.14). Catalysed by UDP-N-acetylglucosamine 2-epimerase (non-hydrolysing): VV02_09920.
* UDP-glucose <=> UDP-alpha-D-galactose (R00291, EC 5.1.3.2). Catalysed by UDP-glucose 4-epimerase: VV02_22575, VV02_25320.
* D-Glucose 1-phosphate => ADP-glucose. ATP + D-Glucose 1-phosphate <=> Diphosphate + ADP-glucose (R00948, EC 2.7.7.27). Catalysed by glucose-1-phosphate adenylyltransferase: VV02_14785.
* dTDP-6-deoxy-beta-L-talose <=> dTDP-L-rhamnose (R10279, EC 5.1.3.25). Catalysed by dTDP-L-rhamnose 4-epimerase: VV02_01865, VV02_21945.
* alpha-D-Glucose 6-phosphate <=> D-Fructose 6-phosphate (R13199, EC 5.3.1.9). Catalysed by glucose-6-phosphate isomerase: VV02_14590; glucose/mannose-6-phosphate isomerase: VV02_10740.
* D-Fructose => D-Fructose 6-phosphate. ATP + D-Fructose <=> ADP + D-Fructose 6-phosphate (R00760, EC 2.7.1.4). Catalysed by fructokinase: VV02_20765.

[Modules complete in this genome]
* UDP-Glc biosynthesis, Glc => UDP-Glc (M00549)
* UDP-Gal biosynthesis, Gal => UDP-Gal (M00554)
* dTDP-L-Rha biosynthesis, Glc-1P => dTDP-L-Rha (M00793)
* UDP-GlcNAc biosynthesis, prokaryotes, Fru-6P => UDP-GlcNAc (M00909)
* UDP-MurNAc biosynthesis, Fru-6P => UDP-MurNAc (M00995)
* GDP-Man biosynthesis, Fru-6P => GDP-Man (M01000)
